output_orthofinder_from_UTI89 (PaulineGHG/aucomana): L-isoleucine biosynthesis III
Organism: an organism or community that the file does not name
4 reactions and 9 genes.

1. 2-aceto-2-hydroxy-butyrate synthase (ACETOOHBUTSYN-RXN)
   H+ + pyruvate + 2-oxobutanoate -> (S)-2-aceto-2-hydroxybutanoate + CO2  (cytosol)
   Genes: (ECIAI1_3847) or (ECIAI1_0077) or (ECIAI1_3846) or (ECIAI1_0078) or (ECIAI1_3956) or (ECIAI1_3955)

2. ketol-acid reductoisomerase (ACETOOHBUTREDUCTOISOM-RXN)
   H+ + (S)-2-aceto-2-hydroxybutanoate + NADPH -> (R)-2,3-dihydroxy-3-methylpentanoate + NADP+  (cytosol)
   Genes: ECIAI1_3961

3. 2,3-Dihydroxy-3-methylvalerate dehydratase (DIHYDROXYMETVALDEHYDRAT-RXN)
   (R)-2,3-dihydroxy-3-methylpentanoate -> H2O + (3S)-3-methyl-2-oxopentanoate  (cytosol)
   Genes: ECIAI1_3958

4. branched-chain amino acid aminotransferase (BRANCHED-CHAINAMINOTRANSFERILEU-RXN)
   L-isoleucine + 2-oxoglutarate <-> L-glutamate + (3S)-3-methyl-2-oxopentanoate  (cytosol)
   Genes: ECIAI1_3957

Genes: ECIAI1_3961, ECIAI1_3847, ECIAI1_0077, ECIAI1_3846, ECIAI1_0078, ECIAI1_3956, ECIAI1_3955, ECIAI1_3957, ECIAI1_3958